AGORA 1.03 Bifidobacterium longum longum JDM301: Histidine metabolism
Organism: Bifidobacterium longum longum JDM301
13 reactions and 12 genes.

- ATP + 5-Phospho-alpha-D-ribose 1-diphosphate -> Diphosphate + 1-(5-Phosphoribosyl)-ATP in the cytosol. ATP phosphoribosyltransferase (EC 2.4.2.17), encoded by 759350.9.peg.1053.
- H2O + 1-(5-Phosphoribosyl)-ATP -> H+ + Diphosphate + 1-(5-Phosphoribosyl)-AMP in the cytosol. phosphoribosyl-ATP pyrophosphatase (EC 3.6.1.31), encoded by 759350.9.peg.1052 and 759350.9.peg.1125.
- H2O + 1-(5-Phosphoribosyl)-AMP -> 1-(5-Phosphoribosyl)-5-[(5-phosphoribosylamino)methylideneamino]imidazole-4-carboxamide in the cytosol. phosphoribosyl-AMP cyclohydrolase (EC 3.5.4.19), encoded by 759350.9.peg.1052 and 759350.9.peg.1125.
- 1-(5-Phosphoribosyl)-5-[(5-phosphoribosylamino)methylideneamino]imidazole-4-carboxamide <-> 5-[(5-phospho-1-deoxyribulos-1-ylamino)methylideneamino]-1-(5-phosphoribosyl)imidazole-4-carboxamide in the cytosol. 1-(5-phosphoribosyl)-5-[(5-phosphoribosylamino)methylideneamino)imidazole-4-carboxamide isomerase (EC 5.3.1.16), encoded by 759350.9.peg.1370.
- L-glutamine + 5-[(5-phospho-1-deoxyribulos-1-ylamino)methylideneamino]-1-(5-phosphoribosyl)imidazole-4-carboxamide -> 5-Amino-1-(5-Phospho-D-ribosyl)imidazole-4-carboxamide + D-erythro-1-(Imidazol-4-yl)glycerol 3-phosphate + L-glutamate(1-) + H+ in the cytosol. Imidazole-glycerol-3-phosphate synthase (EC 2.4.2.-, 4.1.3.-, 4.3.2.), encoded by 759350.9.peg.1371 or 759350.9.peg.384 or 759350.9.peg.788.
- D-erythro-1-(Imidazol-4-yl)glycerol 3-phosphate -> H2O + 3-(Imidazol-4-yl)-2-oxopropyl phosphate in the cytosol. imidazoleglycerol-phosphate dehydratase (EC 4.2.1.19), encoded by 759350.9.peg.1373.
- 2-Oxoglutarate + L-Histidinol phosphate <-> L-glutamate(1-) + 3-(Imidazol-4-yl)-2-oxopropyl phosphate in the cytosol. Histidinol-phosphate aminotransferase (EC 2.6.1.9), encoded by 759350.9.peg.1374.
- H2O + L-Histidinol phosphate -> L-Histidinol + phosphate in the cytosol. histidinol-phosphatase (EC 3.1.3.15), no gene assigned.
- H2O + L-Histidinol + 2 NAD+ -> 3 H+ + L-histidine + 2 NADH in the cytosol. histidinol dehydrogenase (EC 1.1.1.23), encoded by 759350.9.peg.1375.
- L-histidine -> Ammonium + Urocanate in the cytosol. Histidase, encoded by 759350.9.peg.1915.
- L-Histidinol + NAD+ <-> H+ + L-Histidinal + NADH in the cytosol. L-histidinol:NAD+ oxidoreductase, encoded by 759350.9.peg.1375.
- H2O + L-Histidinal + NAD+ -> 2 H+ + L-histidine + NADH in the cytosol. L-histidinal:NAD+ oxidoreductase, encoded by 759350.9.peg.1375.
- H2O + imidazole-4-acetaldehyde + NAD+ -> 2 H+ + imidazol-4-ylacetate + NADH in the cytosol. Imidazole Acetaldeyde Dehydrogenase (EC 1.2.1.3), encoded by 759350.9.peg.588.

Genes: 759350.9.peg.1053, 759350.9.peg.1915, 759350.9.peg.1375, 759350.9.peg.1374, 759350.9.peg.1371, 759350.9.peg.384, 759350.9.peg.788, 759350.9.peg.1373, 759350.9.peg.588, 759350.9.peg.1052, 759350.9.peg.1125, 759350.9.peg.1370